Lysine biosynthesis in Granulicella mallensis MP5ACTX8
Subsystem of KBase model GCF_000178955.2, a genome-scale metabolic model of Granulicella mallensis MP5ACTX8. It holds 8 reactions and 5 genes.
The model file names no subsystems; reactions are grouped by the subsystem or pathway that their identifiers have in BiGG, VMH, KEGG or MetaCyc, so a group may be only a fragment of its pathway.

1. LL-2,6-Diaminoheptanedioate 2-epimerase (rxn01974_c0), EC 5.1.1.7
   LL-2,6-Diaminopimelate <-> meso-2,6-Diaminopimelate  (cytosol)
   Genes: ACIX8_RS10655

2. UDP-N-acetylmuramoyl-L-alanyl-D-glutamate:(L)-meso-2,6-diaminoheptanedioate gamma-ligase (ADP-forming) (rxn02011_c0), EC 6.3.2.13
   ATP + meso-2,6-Diaminopimelate + UDP-N-acetylmuramoyl-L-alanyl-D-glutamate -> ADP + Phosphate + H+ + UDP-N-acetylmuramoyl-L-alanyl-D-gamma-glutamyl-meso-2-6-diaminopimelate  (cytosol)
   Genes: ACIX8_RS19170

3. UDP-N-acetylmuramoyl-L-alanyl-D-glutamyl-meso-2,6-diaminoheptanedioate:D-alanyl-D-alanine ligase(ADP-forming) (rxn03164_c0), EC 6.3.2.10, 6.3.2.15
   ATP + Ala-Ala + UDP-N-acetylmuramoyl-L-alanyl-D-gamma-glutamyl-meso-2-6-diaminopimelate -> ADP + Phosphate + H+ + UDP-N-acetylmuramoyl-L-alanyl-D-glutamyl-6-carboxy-L-lysyl-D-alanyl- D-alanine  (cytosol)

4. meso-2,6-diaminoheptanedioate carboxy-lyase (L-lysine-forming) (rxn00313_c0), EC 4.1.1.20
   H+ + meso-2,6-Diaminopimelate -> CO2 + L-Lysine  (cytosol)
   Genes: ACIX8_RS15785

5. rxn03012 (rxn03012_c0), EC 3.5.99.-
   L-2-Amino-6-oxopimelate -> H2O + H+ + tetrahydrodipicolinate  (cytosol)

6. N-Succinyl-L-2,6-diaminoheptanedioate:2-oxoglutarate amino-transferase (rxn03087_c0), EC 2.6.1.17
   2-Oxoglutarate + N-Succinyl-L-2,6-diaminopimelate <-> L-Glutamate + N-Succinyl-L-2-amino-6-oxopimelate  (cytosol)
   Genes: ACIX8_RS09750

7. Succinyl-CoA:2,3,4,5-tetrahydropyridine-2,6-dicarboxylate N-succinyltransferase (rxn03031_c0), EC 2.3.1.117
   CoA + N-Succinyl-L-2-amino-6-oxopimelate -> H2O + Succinyl-CoA + tetrahydrodipicolinate  (cytosol)
   Genes: ACIX8_RS18290

8. 2,3,4,5-Tetrahydrodipicolinate:NADP+ oxidoreductase (rxn02929_c0), EC 1.3.1.26
   NADPH + H+ + Dihydrodipicolinate -> NADP + tetrahydrodipicolinate  (cytosol)